# Metabolic pathways - Campylobacter lanienae (part 5 of 5)
KEGG pathway clx01100
Organism: Campylobacter lanienae (Prokaryotes > Bacteria > Campylobacterota > Campylobacter)
Genes are placed on KEGG's reference pathway by orthology. The organism may not use every step.

## Further reactions
- AMP <=> Adenine. AMP + Diphosphate <=> Adenine + 5-Phospho-alpha-D-ribose 1-diphosphate (R00190, EC 2.4.2.7). Catalysed by adenine phosphoribosyltransferase: apt (CLAN_0937).
- P1,P4-Bis(5'-adenosyl)tetraphosphate <=> ADP. ADP + ATP <=> Orthophosphate + P1,P4-Bis(5'-adenosyl)tetraphosphate (R00126, EC 2.7.7.53). Catalysed by ATP adenylyltransferase: CLAN_0971.
- 3',5'-Cyclic AMP <=> AMP. 3',5'-Cyclic AMP + H2O <=> AMP (R00191, EC 3.1.4.17). Catalysed by 3',5'-cyclic-nucleotide phosphodiesterase: CLAN_0885.
- dATP <=> dADP. dATP + Pyruvate <=> dADP + Phosphoenolpyruvate (R01138, EC 2.7.1.40). Catalysed by pyruvate kinase: pykF.
- dADP <=> dAMP. ATP + dAMP <=> ADP + dADP (R01547, EC 2.7.4.3). Catalysed by adenylate kinase: adk.
- dAMP <=> Deoxyadenosine. dAMP + H2O <=> Deoxyadenosine + Orthophosphate (R02088, EC 3.1.3.5). Catalysed by 5'/3'-nucleotidase: surE.
- 1-(5'-Phosphoribosyl)-5-amino-4-imidazolecarboxamide <=> 5-Amino-4-imidazolecarboxyamide. 1-(5'-Phosphoribosyl)-5-amino-4-imidazolecarboxamide + Diphosphate <=> 5-Amino-4-imidazolecarboxyamide + 5-Phospho-alpha-D-ribose 1-diphosphate (R04378, EC 2.4.2.7). Catalysed by adenine phosphoribosyltransferase: apt.
- Dimethylallyl diphosphate <=> tRNA containing 6-isopentenyladenosine. Dimethylallyl diphosphate + tRNA adenine <=> Diphosphate + tRNA containing 6-isopentenyladenosine (R01122, EC 2.5.1.75). Catalysed by tRNA dimethylallyltransferase: miaA (CLAN_1381).
- D-Fructose 1-phosphate <=> Glycerone phosphate. D-Fructose 1-phosphate <=> Glycerone phosphate + D-Glyceraldehyde (R02568, EC 4.1.2.13). Catalysed by fructose-bisphosphate aldolase, class II: fbaA.
- CTP <=> CMP. CTP + H2O <=> CMP + Diphosphate (R00515, EC 3.6.1.-). Catalysed by nucleoside triphosphate pyrophosphatase: maf (CLAN_0414).
- CMP <=> Cytidine. CMP + H2O <=> Cytidine + Orthophosphate (R00511, EC 3.1.3.5). Catalysed by 5'/3'-nucleotidase: surE.
- dCTP <=> dUTP. dCTP + H2O <=> dUTP + Ammonia (R02325, EC 3.5.4.13). Catalysed by dCTP deaminase: dcd (CLAN_1520).
- dUDP <=> dUMP. ATP + dUMP <=> ADP + dUDP (R02098, EC 2.7.4.9). Catalysed by dTMP kinase: tmk.
- D-Lysine <=> 6-Amino-2-oxohexanoate. D-Lysine + 2-Oxo acid <=> 6-Amino-2-oxohexanoate + D-Amino acid (R02851, EC 2.6.1.21). Catalysed by D-alanine transaminase: CLAN_0529.
- L-Serine <=> 5,10-Methylenetetrahydromethanopterin. L-Serine + 5,6,7,8-Tetrahydromethanopterin <=> 5,10-Methylenetetrahydromethanopterin + Glycine + H2O (R09099, EC 2.1.2.1). Catalysed by glycine hydroxymethyltransferase: glyA.
- Chitobiose <=> N-Acetyl-D-glucosamine. Chitobiose + H2O <=> 2 N-Acetyl-D-glucosamine (R00022, EC 3.2.1.52). Catalysed by beta-N-acetylhexosaminidase: CLAN_0903.
- Uroporphyrinogen I <=> Coproporphyrinogen I. Uroporphyrinogen I <=> Coproporphyrinogen I + 4 CO2 (R04972, EC 4.1.1.37). Catalysed by uroporphyrinogen decarboxylase: hemE.
- Hydroxyproline <=> L-1-Pyrroline-3-hydroxy-5-carboxylate. Hydroxyproline + NAD+ <=> L-1-Pyrroline-3-hydroxy-5-carboxylate + NADH + H+ (R03291, EC 1.5.1.2). Catalysed by pyrroline-5-carboxylate reductase: proC.
- Hydroxyproline <=> L-1-Pyrroline-3-hydroxy-5-carboxylate. Hydroxyproline + NADP+ <=> L-1-Pyrroline-3-hydroxy-5-carboxylate + NADPH + H+ (R03293, EC 1.5.1.2). Catalysed by pyrroline-5-carboxylate reductase: proC.
- alpha-D-Ribose 1-phosphate <=> D-Ribose 5-phosphate (R01057, EC 5.4.2.2). Catalysed by phosphomannomutase / phosphoglucomutase: CLAN_0983.
- UMP <=> UTP. UTP + H2O <=> UMP + Diphosphate (R00662, EC 3.6.1.-). Catalysed by nucleoside triphosphate pyrophosphatase: maf.
- UMP <=> Uridine. UMP + H2O <=> Uridine + Orthophosphate (R00963, EC 3.1.3.5). Catalysed by 5'/3'-nucleotidase: surE.
- Thiamin diphosphate <=> Thiamin triphosphate. Thiamin diphosphate + ADP <=> Thiamin triphosphate + AMP (R11319, EC 2.7.4.3). Catalysed by adenylate kinase: adk.
- 2-Polyprenyl-6-methoxy-1,4-benzoquinone <=> 2-Polyprenyl-3-methyl-6-methoxy-1,4-benzoquinone. 2-Polyprenyl-6-methoxy-1,4-benzoquinone + S-Adenosyl-L-methionine <=> 2-Polyprenyl-3-methyl-6-methoxy-1,4-benzoquinone + S-Adenosyl-L-homocysteine (R08774). Catalysed by demethylmenaquinone methyltransferase / 2-methoxy-6-polyprenyl-1,4-benzoquinol methylase: ubiE.
- Carboxynorspermidine <=> Norspermidine. Carboxynorspermidine <=> Norspermidine + CO2 (R09082, EC 4.1.1.96). Catalysed by carboxynorspermidine decarboxylase: nspC (CLAN_0232).
- meso-2,6-Diaminoheptanedioate <=> UDP-N-acetylmuramoyl-L-alanyl-gamma-D-glutamyl-meso-2,6-diaminopimelate. ATP + UDP-N-acetylmuramoyl-L-alanyl-D-glutamate + meso-2,6-Diaminoheptanedioate <=> ADP + Orthophosphate + UDP-N-acetylmuramoyl-L-alanyl-gamma-D-glutamyl-meso-2,6-diaminopimelate (R02788, EC 6.3.2.13). Catalysed by UDP-N-acetylmuramoyl-L-alanyl-D-glutamate--2,6-diaminopimelate ligase: murE (CLAN_1544).
- UDP-N-acetylmuramoyl-L-alanyl-gamma-D-glutamyl-meso-2,6-diaminopimelate <=> UDP-N-acetylmuramoyl-L-alanyl-D-glutamyl-6-carboxy-L-lysyl-D-alanyl-D-alanine. ATP + UDP-N-acetylmuramoyl-L-alanyl-gamma-D-glutamyl-meso-2,6-diaminopimelate + D-Alanyl-D-alanine <=> ADP + Orthophosphate + UDP-N-acetylmuramoyl-L-alanyl-D-glutamyl-6-carboxy-L-lysyl-D-alanyl-D-alanine (R04617, EC 6.3.2.10). Catalysed by UDP-N-acetylmuramoyl-tripeptide--D-alanyl-D-alanine ligase: murF (CLAN_0666).
- UDP-N-acetylmuramoyl-L-alanyl-D-glutamyl-6-carboxy-L-lysyl-D-alanyl-D-alanine <=> Undecaprenyl-diphospho-N-acetylmuramoyl-L-alanyl-D-glutamyl-meso-2,6-diaminopimeloyl-D-alanyl-D-alanine. UDP-N-acetylmuramoyl-L-alanyl-D-glutamyl-6-carboxy-L-lysyl-D-alanyl-D-alanine + di-trans,poly-cis-Undecaprenyl phosphate <=> UMP + Undecaprenyl-diphospho-N-acetylmuramoyl-L-alanyl-D-glutamyl-meso-2,6-diaminopimeloyl-D-alanyl-D-alanine (R05630, EC 2.7.8.13). Catalysed by phospho-N-acetylmuramoyl-pentapeptide-transferase: mraY (CLAN_1166).
- Undecaprenyl-diphospho-N-acetylmuramoyl-L-alanyl-D-glutamyl-meso-2,6-diaminopimeloyl-D-alanyl-D-alanine <=> Undecaprenyl-diphospho-N-acetylmuramoyl-(N-acetylglucosamine)-L-alanyl-D-glutamyl-meso-2,6-diaminopimeloyl-D-alanyl-D-alanine. Undecaprenyl-diphospho-N-acetylmuramoyl-L-alanyl-D-glutamyl-meso-2,6-diaminopimeloyl-D-alanyl-D-alanine + UDP-N-acetyl-alpha-D-glucosamine <=> Undecaprenyl-diphospho-N-acetylmuramoyl-(N-acetylglucosamine)-L-alanyl-D-glutamyl-meso-2,6-diaminopimeloyl-D-alanyl-D-alanine + UDP (R05032, EC 2.4.1.227). Catalysed by UDP-N-acetylglucosamine--N-acetylmuramyl-(pentapeptide) pyrophosphoryl-undecaprenol N-acetylglucosamine transferase: murG (CLAN_0779).
- 3-Indoleacetonitrile <=> Indole-3-acetate. 3-Indoleacetonitrile + 2 H2O <=> Indole-3-acetate + Ammonia (R03093, EC 3.5.5.1). Catalysed by nitrilase: CLAN_1069.
- 3-Hydroxyanthranilate <=> Cinnavalininate. 2 3-Hydroxyanthranilate + 4 Oxygen <=> Cinnavalininate + 2 Superoxide + 2 Hydrogen peroxide + 2 H+ (R02670, EC 1.11.1.6). Catalysed by catalase: katA (CLAN_0769).
- Nicotinate D-ribonucleotide <=> Nicotinate D-ribonucleoside. Nicotinate D-ribonucleotide + H2O <=> Nicotinate D-ribonucleoside + Orthophosphate (R03346, EC 3.1.3.5). Catalysed by 5'/3'-nucleotidase: surE.
- NAD+ <=> NADP+. ATP + NAD+ <=> ADP + NADP+ (R00104, EC 2.7.1.23). Catalysed by NAD+ kinase: ppnK (CLAN_1056).
- NAD+ <=> Nicotinamide. NAD+ + Histone N6-acetyl-L-lysine + H2O <=> Nicotinamide + Histone-L-lysine + O-Acetyl-ADP-ribose + H+ (R10633, EC 2.3.1.286). Catalysed by NAD-dependent protein deacetylase/lipoamidase: npdA (CLAN_1622).
- NAD+ <=> Nicotinamide. NAD+ + Protein N6-acetyl-L-lysine + H2O <=> Nicotinamide + Protein lysine + O-Acetyl-ADP-ribose + H+ (R10634, EC 2.3.1.286). Catalysed by NAD-dependent protein deacetylase/lipoamidase: npdA.
- dGDP <=> dGTP. dGTP + Pyruvate <=> dGDP + Phosphoenolpyruvate (R01858, EC 2.7.1.40). Catalysed by pyruvate kinase: pykF.
- dGDP <=> dGMP. ATP + dGMP <=> ADP + dGDP (R02090, EC 2.7.4.8). Catalysed by guanylate kinase: gmk.
- L-Alanine <=> D-Alanine (R00401, EC 5.1.1.1). Catalysed by alanine racemase: alr (CLAN_1401).
- Formate <=> CO2. Formate + NAD+ <=> H+ + CO2 + NADH (R00519, EC 1.17.1.9). Catalysed by formate dehydrogenase iron-sulfur subunit: CLAN_0534; formate dehydrogenase subunit gamma: CLAN_0535.
- D-Arginine <=> 5-Guanidino-2-oxopentanoate. D-Arginine + 2-Oxo acid <=> 5-Guanidino-2-oxopentanoate + D-Amino acid (R02924, EC 2.6.1.21). Catalysed by D-alanine transaminase: CLAN_0529.
- Indole <=> L-Tryptophan. L-Serine + Indole <=> L-Tryptophan + H2O (R00674, EC 4.2.1.20). Catalysed by tryptophan synthase alpha chain: trpA; tryptophan synthase beta chain: trpB.
- O-Phospho-L-serine <=> L-Cysteine. O-Phospho-L-serine + Hydrogen sulfide <=> L-Cysteine + Orthophosphate (R07274, EC 2.5.1.47). Catalysed by cysteine synthase: cysK.
- dTTP <=> dTMP. dTTP + H2O <=> dTMP + Diphosphate (R11323, EC 3.6.1.-). Catalysed by nucleoside triphosphate pyrophosphatase: maf.
- Thymidine <=> dTMP. dTMP + H2O <=> Thymidine + Orthophosphate (R01569, EC 3.1.3.5). Catalysed by 5'/3'-nucleotidase: surE.
- 7,8-Diaminononanoate <=> 8-Amino-7-(carboxyamino)nonanoate. 7,8-Diaminononanoate + CO2 <=> 8-Amino-7-(carboxyamino)nonanoate (R12933, EC 6.3.3.3). Catalysed by dethiobiotin synthetase: bioD.
- Biotin <=> Biotinyl-5'-AMP. ATP + Biotin <=> Diphosphate + Biotinyl-5'-AMP (R01074, EC 6.3.4.15). Catalysed by BirA family transcriptional regulator, biotin operon repressor / biotin---[acetyl-CoA-carboxylase] ligase: birA (CLAN_1227).
- Biotinyl-5'-AMP <=> Holo-[carboxylase]. Biotinyl-5'-AMP + Apo-[carboxylase] <=> AMP + Holo-[carboxylase] (R05145, EC 6.3.4.15). Catalysed by BirA family transcriptional regulator, biotin operon repressor / biotin---[acetyl-CoA-carboxylase] ligase: birA.
- HCO3- <=> CO2. HCO3- + H+ <=> CO2 + H2O (R10092, EC 4.2.1.1). Catalysed by carbonic anhydrase: canB (CLAN_1411); carbonic anhydrase: cah (CLAN_0109).
- Reduced FMN <=> Prenylated FMNH2. Dimethylallyl phosphate + Reduced FMN <=> Prenylated FMNH2 + Orthophosphate (R11225, EC 2.5.1.129). Catalysed by flavin prenyltransferase: ubiX.
- Molybdoenzyme molybdenum cofactor <=> Guanylyl molybdenum cofactor. Molybdoenzyme molybdenum cofactor + GTP <=> Guanylyl molybdenum cofactor + Diphosphate (R11581, EC 2.7.7.77). Catalysed by molybdenum cofactor guanylyltransferase: mobA (CLAN_1500).
- Propanoate <=> Propanoyl-CoA. ATP + Propanoate + CoA <=> AMP + Diphosphate + Propanoyl-CoA (R00925, EC 6.2.1.17). Catalysed by propionyl-CoA synthetase: prpE (CLAN_0441).
- Propanoate <=> Propanoyl phosphate. ATP + Propanoate <=> ADP + Propanoyl phosphate (R01353, EC 2.7.2.1). Catalysed by acetate kinase: ackA.
- Agmatine <=> N-Carbamoylputrescine. Agmatine + H2O <=> N-Carbamoylputrescine + Ammonia (R01416, EC 3.5.3.12). Catalysed by agmatine deiminase: aguA (CLAN_0589).
- N-Carbamoylputrescine <=> Putrescine. N-Carbamoylputrescine + H2O <=> Putrescine + CO2 + Ammonia (R01152, EC 3.5.1.53). Catalysed by N-carbamoylputrescine amidase: aguB (CLAN_0590).
- Carboxyspermidine <=> Spermidine. Carboxyspermidine <=> Spermidine + CO2 (R09081, EC 4.1.1.96). Catalysed by carboxynorspermidine decarboxylase: nspC.
- Agmatine <=> N1-[(S)-3-amino-3-carboxypropyl]agmatine. N1-[(S)-3-amino-3-carboxypropyl]agmatine + NADP+ + H2O <=> Agmatine + L-Aspartate 4-semialdehyde + NADPH + H+ (R13291, EC 1.5.1.55). Catalysed by carboxyaminopropylagmatine dehydrogenase: CLAN_0255.
- N1-[(S)-3-amino-3-carboxypropyl]agmatine <=> N1-(3-Aminopropyl)agmatine. N1-[(S)-3-amino-3-carboxypropyl]agmatine <=> N1-(3-Aminopropyl)agmatine + CO2 (R13284, EC 4.1.1.127). Catalysed by carboxyaminopropylagmatine decarboxylase: nspC.
- 3'-Phosphoadenylyl sulfate <=> Adenylyl sulfate. 3'-Phosphoadenylyl sulfate + H2O <=> Adenylyl sulfate + Orthophosphate (R00508, EC 3.1.3.7). Catalysed by 3'(2'), 5'-bisphosphate nucleotidase: cysQ (CLAN_0044).
- UDP-L-arabinose <=> UDP-L-arabinofuranose (R09009, EC 5.4.99.9). Catalysed by UDP-galactopyranose mutase: glf.
- sn-Glycerol 3-phosphate <=> Glycerone phosphate. sn-Glycerol 3-phosphate + NAD+ <=> Glycerone phosphate + NADH + H+ (R00842, EC 1.1.1.94). Catalysed by glycerol-3-phosphate dehydrogenase (NAD(P)+): gpsA (CLAN_0904).
- sn-Glycerol 3-phosphate <=> Glycerone phosphate. sn-Glycerol 3-phosphate + NADP+ <=> Glycerone phosphate + NADPH + H+ (R00844, EC 1.1.1.94). Catalysed by glycerol-3-phosphate dehydrogenase (NAD(P)+): gpsA.
- sn-Glycerol 3-phosphate <=> 1-Acyl-sn-glycerol 3-phosphate. Acyl phosphate + sn-Glycerol 3-phosphate <=> 1-Acyl-sn-glycerol 3-phosphate + Orthophosphate (R12241, EC 2.3.1.275). Catalysed by acyl phosphate:glycerol-3-phosphate acyltransferase: plsY (CLAN_1361).
- 1-Organyl-2-lyso-sn-glycero-3-phosphocholine <=> 1-Radyl-2-acyl-sn-glycero-3-phosphocholine. 1-Radyl-2-acyl-sn-glycero-3-phosphocholine + H2O <=> 1-Organyl-2-lyso-sn-glycero-3-phosphocholine + Carboxylate (R07387, EC 3.1.1.4). Catalysed by phospholipase A1/A2: pldA.
- 1,2-Diacyl-sn-glycerol <=> Phosphatidate. ATP + 1,2-Diacyl-sn-glycerol <=> ADP + Phosphatidate (R02240, EC 2.7.1.107). Catalysed by diacylglycerol kinase (ATP): dgkA (CLAN_0309).
- 1-Aminocyclopropane-1-carboxylate <=> 2-Oxobutanoate. 1-Aminocyclopropane-1-carboxylate + H2O <=> 2-Oxobutanoate + Ammonia (R00997, EC 3.5.99.7). Catalysed by 1-aminocyclopropane-1-carboxylate deaminase: acd (CLAN_1008).
- CDP-diacylglycerol <=> Phosphatidylglycerophosphate. CDP-diacylglycerol + sn-Glycerol 3-phosphate <=> CMP + Phosphatidylglycerophosphate (R01801, EC 2.7.8.5). Catalysed by CDP-diacylglycerol---glycerol-3-phosphate 3-phosphatidyltransferase: pgsA (CLAN_0897).
- Phosphatidylglycerophosphate <=> Phosphatidylglycerol. Phosphatidylglycerophosphate + H2O <=> Phosphatidylglycerol + Orthophosphate (R02029, EC 3.1.3.27). Catalysed by phosphatidylglycerophosphatase A: pgpA (CLAN_1604).
- D-Glucose 6-phosphate <=> D-Fructose 6-phosphate (R00771, EC 5.3.1.9). Catalysed by glucose-6-phosphate isomerase: pgi.
- D-Ornithine <=> 5-Amino-2-oxopentanoic acid. D-Ornithine + 2-Oxo acid <=> 5-Amino-2-oxopentanoic acid + D-Amino acid (R02459, EC 2.6.1.21). Catalysed by D-alanine transaminase: CLAN_0529.
- Cys-Gly <=> Glycine + L-Cysteine. Cys-Gly + H2O <=> L-Cysteine + Glycine (R00899, EC 3.4.11.1, 3.4.13.-). Catalysed by leucyl aminopeptidase: CLAN_0935; dipeptidase D: CLAN_0758.
- R-S-Cysteinylglycine <=> S-Substituted L-cysteine. R-S-Cysteinylglycine + H2O <=> S-Substituted L-cysteine + Glycine (R04951, EC 3.4.11.1, 3.4.13.-). Catalysed by leucyl aminopeptidase: CLAN_0935; dipeptidase D: CLAN_0758.
- L-Fuculose 1-phosphate <=> Glycerone phosphate. L-Fuculose 1-phosphate <=> Glycerone phosphate + (S)-Lactaldehyde (R02262, EC 4.1.2.17). Catalysed by L-fuculose-phosphate aldolase: CLAN_0540.
- Nitroalkane <=> Nitrite. Ethylnitronate + Oxygen + Reduced FMN <=> Acetaldehyde + Nitrite + FMN + H2O (R00025, EC 1.13.12.16). Catalysed by nitronate monooxygenase: npd (CLAN_0631).
- L-Asparagine <=> L-Aspartate. L-Asparagine + H2O <=> L-Aspartate + Ammonia (R00485, EC 3.5.1.1). Catalysed by L-asparaginase: ansB (CLAN_1288).
- Nitrile <=> Ammonia. Nitrile + 2 H2O <=> Carboxylate + Ammonia (R00540, EC 3.5.5.1). Catalysed by nitrilase: CLAN_1069.
- ITP <=> IMP. ITP + H2O <=> IMP + Diphosphate (R00720, EC 3.6.1.66). Catalysed by XTP/dITP diphosphohydrolase: CLAN_0252.
- ITP <=> IDP. ATP + IDP <=> ADP + ITP (R00722, EC 2.7.4.6). Catalysed by nucleoside-diphosphate kinase: ndk.
- Ethanol <=> Acetaldehyde. Ethanol + NADP+ <=> Acetaldehyde + NADPH + H+ (R00746, EC 1.1.1.2). Catalysed by alcohol dehydrogenase (NADP+): CLAN_0452, CLAN_1277.
- O-Acetyl-L-homoserine <=> L-Homocysteine. O-Acetyl-L-homoserine + Hydrogen sulfide <=> L-Homocysteine + Acetate (R01287, EC 2.5.1.49). Catalysed by O-acetylhomoserine (thiol)-lyase: metY.
- 2-Oxosuccinamate <=> Oxaloacetate. 2-Oxosuccinamate + H2O <=> Oxaloacetate + Ammonia (R00348, EC 3.5.1.3). Catalysed by omega-amidase: CLAN_1600.
- Acyl-[acyl-carrier protein] <=> trans-2,3-Dehydroacyl-[acyl-carrier protein]. Acyl-[acyl-carrier protein] + NADP+ <=> trans-2,3-Dehydroacyl-[acyl-carrier protein] + NADPH + H+ (R01404, EC 1.3.1.10). Catalysed by enoyl-[acyl-carrier protein] reductase I: fabI.
- Deoxycytidine <=> dCMP. dCMP + H2O <=> Deoxycytidine + Orthophosphate (R01664, EC 3.1.3.5). Catalysed by 5'/3'-nucleotidase: surE.
- (R)-S-Lactoylglutathione <=> (R)-Lactate. (R)-S-Lactoylglutathione + H2O <=> Glutathione + (R)-Lactate (R01736, EC 3.1.2.6). Catalysed by hydroxyacylglutathione hydrolase: CLAN_0754.
- O-Acetyl-L-homoserine <=> L-Homoserine. Acetyl-CoA + L-Homoserine <=> CoA + O-Acetyl-L-homoserine (R01776, EC 2.3.1.31). Catalysed by homoserine O-acetyltransferase/O-succinyltransferase: metX.
- O-Acetyl-L-homoserine <=> L-Homocysteine. O-Acetyl-L-homoserine + Thiosulfate + Thioredoxin + H+ <=> L-Homocysteine + Sulfite + Thioredoxin disulfide + Acetate (R02026). Catalysed by O-acetylhomoserine (thiol)-lyase: metY.
- Arachidonate <=> Phosphatidylcholine. Phosphatidylcholine + H2O <=> 1-Acyl-sn-glycero-3-phosphocholine + Arachidonate (R01317, EC 3.1.1.4). Catalysed by phospholipase A1/A2: pldA.
- Nicotinamide-beta-riboside <=> Nicotinamide D-ribonucleotide. Nicotinamide D-ribonucleotide + H2O <=> Nicotinamide-beta-riboside + Orthophosphate (R02323, EC 3.1.3.5). Catalysed by 5'/3'-nucleotidase: surE.
- Nicotinamide D-ribonucleotide <=> NAD+. ATP + Nicotinamide D-ribonucleotide <=> Diphosphate + NAD+ (R00137, EC 2.7.7.18). Catalysed by nicotinate-nucleotide adenylyltransferase: nadD.
- Nicotinamide D-ribonucleotide <=> Nicotinamide. Nicotinamide D-ribonucleotide + Diphosphate <=> Nicotinamide + 5-Phospho-alpha-D-ribose 1-diphosphate (R01271, EC 2.4.2.12). Catalysed by nicotinamide phosphoribosyltransferase: nadV (CLAN_1602).
- Nicotinamide D-ribonucleotide <=> Nicotinate D-ribonucleotide. Nicotinamide D-ribonucleotide + H2O <=> Nicotinate D-ribonucleotide + Ammonia (R02322, EC 3.5.1.42). Catalysed by nicotinamide-nucleotide amidase: cinA (CLAN_1109).
- Deoxyuridine <=> dUMP. dUMP + H2O <=> Deoxyuridine + Orthophosphate (R02102, EC 3.1.3.5). Catalysed by 5'/3'-nucleotidase: surE.
- beta-D-Fructose 6-phosphate <=> alpha-D-Glucose 6-phosphate. alpha-D-Glucose 6-phosphate <=> beta-D-Fructose 6-phosphate (R02740, EC 5.3.1.9). Catalysed by glucose-6-phosphate isomerase: pgi.
- 3-Oxoacyl-[acyl-carrier protein] <=> (3R)-3-Hydroxyacyl-[acyl-carrier protein]. (3R)-3-Hydroxyacyl-[acyl-carrier protein] + NADP+ <=> 3-Oxoacyl-[acyl-carrier protein] + NADPH + H+ (R02767, EC 1.1.1.100). Catalysed by 3-oxoacyl-[acyl-carrier protein] reductase: CLAN_0305, fabG, CLAN_1488.
- (3R)-3-Hydroxyacyl-[acyl-carrier protein] <=> trans-2,3-Dehydroacyl-[acyl-carrier protein]. (3R)-3-Hydroxyacyl-[acyl-carrier protein] <=> trans-2,3-Dehydroacyl-[acyl-carrier protein] + H2O (R10208, EC 4.2.1.59). Catalysed by 3-hydroxyacyl-[acyl-carrier-protein] dehydratase: fabZ.
- UDP-N-acetylmuramoyl-L-alanine <=> UDP-N-acetylmuramoyl-L-alanyl-D-glutamate. ATP + UDP-N-acetylmuramoyl-L-alanine + D-Glutamate <=> ADP + Orthophosphate + UDP-N-acetylmuramoyl-L-alanyl-D-glutamate (R02783, EC 6.3.2.9). Catalysed by UDP-N-acetylmuramoylalanine--D-glutamate ligase: murD (CLAN_1165).
- UDP-N-acetylmuramoyl-L-alanyl-gamma-D-glutamyl-L-lysine <=> UDPMurNAc(oyl-L-Ala-D-gamma-Glu-L-Lys-D-Ala-D-Ala). ATP + UDP-N-acetylmuramoyl-L-alanyl-gamma-D-glutamyl-L-lysine + D-Alanyl-D-alanine <=> ADP + Orthophosphate + UDPMurNAc(oyl-L-Ala-D-gamma-Glu-L-Lys-D-Ala-D-Ala) (R04573, EC 6.3.2.10). Catalysed by UDP-N-acetylmuramoyl-tripeptide--D-alanyl-D-alanine ligase: murF.
- UDPMurNAc(oyl-L-Ala-D-gamma-Glu-L-Lys-D-Ala-D-Ala) <=> MurAc(oyl-L-Ala-D-gamma-Glu-L-Lys-D-Ala-D-Ala)-diphospho-undecaprenol. UDPMurNAc(oyl-L-Ala-D-gamma-Glu-L-Lys-D-Ala-D-Ala) + di-trans,poly-cis-Undecaprenyl phosphate <=> UMP + MurAc(oyl-L-Ala-D-gamma-Glu-L-Lys-D-Ala-D-Ala)-diphospho-undecaprenol (R05629, EC 2.7.8.13). Catalysed by phospho-N-acetylmuramoyl-pentapeptide-transferase: mraY.
- MurAc(oyl-L-Ala-D-gamma-Glu-L-Lys-D-Ala-D-Ala)-diphospho-undecaprenol <=> Undecaprenyl-diphospho-N-acetylmuramoyl-(N-acetylglucosamine)-L-alanyl-gamma-D-glutamyl-L-lysyl-D-alanyl-D-alanine. MurAc(oyl-L-Ala-D-gamma-Glu-L-Lys-D-Ala-D-Ala)-diphospho-undecaprenol + UDP-N-acetyl-alpha-D-glucosamine <=> Undecaprenyl-diphospho-N-acetylmuramoyl-(N-acetylglucosamine)-L-alanyl-gamma-D-glutamyl-L-lysyl-D-alanyl-D-alanine + UDP (R05662, EC 2.4.1.227). Catalysed by UDP-N-acetylglucosamine--N-acetylmuramyl-(pentapeptide) pyrophosphoryl-undecaprenol N-acetylglucosamine transferase: murG.
- XTP <=> Xanthosine 5'-phosphate. XTP + H2O <=> Xanthosine 5'-phosphate + Diphosphate (R02720, EC 3.6.1.66). Catalysed by XTP/dITP diphosphohydrolase: CLAN_0252.
- Pantetheine <=> Pantetheine 4'-phosphate. ATP + Pantetheine <=> ADP + Pantetheine 4'-phosphate (R02971, EC 2.7.1.33). Catalysed by type III pantothenate kinase: coaX.
- UDP-N-acetylmuramoyl-L-alanine <=> UDP-N-acetylmuramate. ATP + UDP-N-acetylmuramate + L-Alanine <=> ADP + Orthophosphate + UDP-N-acetylmuramoyl-L-alanine (R03193, EC 6.3.2.8). Catalysed by UDP-N-acetylmuramate--alanine ligase: murC (CLAN_1068).
- 3'-AMP <=> Adenosine. 3'-AMP + H2O <=> Adenosine + Orthophosphate (R01562, EC 3.1.3.6). Catalysed by 5'/3'-nucleotidase: surE.
- 3'-UMP <=> Uridine. 3'-UMP + H2O <=> Uridine + Orthophosphate (R01877, EC 3.1.3.6). Catalysed by 5'/3'-nucleotidase: surE.
- Carbamate <=> Carbamoyl phosphate. ATP + Carbamate <=> ADP + Carbamoyl phosphate (R01395, EC 6.3.5.5). Catalysed by carbamoyl-phosphate synthase large subunit: carB; carbamoyl-phosphate synthase small subunit: carA.
- D-Allose 6-phosphate <=> D-Allulose 6-phosphate (R09030, EC 5.3.1.6). Catalysed by ribose 5-phosphate isomerase B: rpiB.
- Linoleate <=> Phosphatidylcholine. Phosphatidylcholine + H2O <=> 1-Acyl-sn-glycero-3-phosphocholine + Linoleate (R07064, EC 3.1.1.4). Catalysed by phospholipase A1/A2: pldA.
- Glutaminyl-tRNA <=> L-Glutamyl-tRNA(Gln). Glutaminyl-tRNA + L-Glutamate + Orthophosphate + ADP <=> L-Glutamyl-tRNA(Gln) + L-Glutamine + ATP + H2O (R03905, EC 6.3.5.7). Catalysed by aspartyl-tRNA(Asn)/glutamyl-tRNA(Gln) amidotransferase subunit A: gatA (CLAN_1073); aspartyl-tRNA(Asn)/glutamyl-tRNA(Gln) amidotransferase subunit B: gatB (CLAN_0905); aspartyl-tRNA(Asn)/glutamyl-tRNA(Gln) amidotransferase subunit C: gatC (CLAN_0701).
- L-Glutamyl-tRNA(Gln) <=> L-Glutamate. ATP + L-Glutamate + tRNA(Gln) <=> AMP + Diphosphate + L-Glutamyl-tRNA(Gln) (R03651, EC 6.1.1.24). Catalysed by nondiscriminating glutamyl-tRNA synthetase: gltX1.
- 3'-CMP <=> Cytidine. 3'-CMP + H2O <=> Cytidine + Orthophosphate (R02370, EC 3.1.3.6). Catalysed by 5'/3'-nucleotidase: surE.
- Selenohomocysteine <=> L-Selenomethionine. Selenohomocysteine + 5-Methyltetrahydropteroyltri-L-glutamate <=> L-Selenomethionine + Tetrahydropteroyltri-L-glutamate (R09365, EC 2.1.1.14). Catalysed by 5-methyltetrahydropteroyltriglutamate--homocysteine methyltransferase: metE.
- L-Selenomethionine <=> Selenomethionyl-tRNA(Met). ATP + L-Selenomethionine + tRNA(Met) <=> AMP + Diphosphate + Selenomethionyl-tRNA(Met) (R04773, EC 6.1.1.10). Catalysed by methionyl-tRNA synthetase: metS (CLAN_0951).
- Guanosine 3'-phosphate <=> Guanosine. Guanosine 3'-phosphate + H2O <=> Guanosine + Orthophosphate (R02148, EC 3.1.3.6). Catalysed by 5'/3'-nucleotidase: surE.
- 1-(1-Alkenyl)-sn-glycero-3-phosphoethanolamine <=> O-1-Alk-1-enyl-2-acyl-sn-glycero-3-phosphoethanolamine. O-1-Alk-1-enyl-2-acyl-sn-glycero-3-phosphoethanolamine + H2O <=> 1-(1-Alkenyl)-sn-glycero-3-phosphoethanolamine + Carboxylate (R07379, EC 3.1.1.4). Catalysed by phospholipase A1/A2: pldA.
- L-Allothreonine <=> L-2-Amino-3-oxobutanoic acid. L-Allothreonine + NADP+ <=> L-2-Amino-3-oxobutanoic acid + NADPH + H+ (R10851, EC 1.1.1.381). Catalysed by 3-hydroxy acid dehydrogenase / malonic semialdehyde reductase: CLAN_0799.
- (S)-2-Aminobutanoate <=> 2-Oxobutanoate. (S)-2-Aminobutanoate + 2-Oxoglutarate <=> 2-Oxobutanoate + L-Glutamate (R10991, EC 2.6.1.42). Catalysed by branched-chain amino acid aminotransferase: ilvE.
- H. pylori KDO2-lipid IVA <=> Stearoyl-KDO2-lipid IVA. Octadecanoyl-[acyl-carrier protein] + H. pylori KDO2-lipid IVA <=> Stearoyl-KDO2-lipid IVA + Acyl-carrier protein (R12193, EC 2.3.1.-). Catalysed by Kdo2-lipid IVA lauroyltransferase/acyltransferase: waaM.
- Acyl-[acyl-carrier protein] <=> Acyl phosphate. Acyl-[acyl-carrier protein] + Orthophosphate <=> Acyl phosphate + Acyl-carrier protein (R12240, EC 2.3.1.274). Catalysed by phosphate acyltransferase: plsX (CLAN_1363).
- Acyl-[acyl-carrier protein] + Malonyl-[acyl-carrier protein] <=> 3-Oxoacyl-[acyl-carrier protein] + CO2 + Acyl-carrier protein (R02768, EC 2.3.1.179, 2.3.1.41). Catalysed by 3-oxoacyl-[acyl-carrier-protein] synthase I: CLAN_1490; 3-oxoacyl-[acyl-carrier-protein] synthase II: fabF, CLAN_1487.

## Other genes on the map
- ccoN (CLAN_1304): cytochrome c oxidase CcoNOPQ, cbb3-type, subunit I [K00404; EC 7.1.1.9]
- ccoO (CLAN_1303): cytochrome c oxidase CcoNOPQ, cbb3-type, membrane-bound monoheme cytochrome c subunit II [K00405]
- ccoP (CLAN_1301): cytochrome c oxidase CcoNOPQ, cbb3-type, membrane-bound monoheme cytochrome c subunit III [K00406]
- ccoQ (CLAN_1302): cytochrome c oxidase CcoNOPQ, cbb3-type, subunit IV [K00407]
- petA (CLAN_0284): ubiquinol cytochrome c oxidoreductase PetABC, 2Fe-2S subunit [K00411; EC 7.1.1.8]
- petB (CLAN_0285): ubiquinol cytochrome c oxidoreductase PetABC, cytochrome b subunit [K00412]
- petC (CLAN_0286): ubiquinol cytochrome c oxidoreductase PetABC, membrane-bound cytochrome c subunit [K00413]
- atpB (CLAN_0907): ATP synthase, F0 complex, a subunit [K02108]
- atpF (CLAN_1223): ATP synthase, F0 complex, b subunit [K02109]
- atpF' (CLAN_1224): ATP synthase, F0 complex, b' subunit [K02109]
- atpE (CLAN_1113): ATP synthase, F0 complex, c subunit [K02110]
- atpA (CLAN_1221): ATP synthase, F1 complex, alpha subunit [K02111; EC 7.1.2.2, 7.2.2.1]
- atpD (CLAN_1219): ATP synthase, F1 complex, beta subunit [K02112; EC 7.1.2.2, 7.2.2.1]
- atpH (CLAN_1222): ATP synthase, F1 complex, delta subunit [K02113]
- atpC (CLAN_1218): ATP synthase, F1 complex, epsilon subunit [K02114]
- atpG (CLAN_1220): ATP synthase, F1 complex, gamma subunit [K02115]
- waaC (CLAN_0189): heptosyltransferase I [K02841; EC 2.4.99.23]
- waaF (CLAN_0185): heptosyltransferase II [K02843; EC 2.4.99.24]
- CLAN_0186: glycosyltransferase, family 1 [K02844; EC 2.4.1.-]
- waaQ (CLAN_0187): heptosyltransferase III [K02849; EC 2.4.99.25]
- ftsI (CLAN_0673): cell division protein FtsI / penicillin-binding protein [K03587; EC 3.4.16.4]
- pbpA (CLAN_0413): penicillin-binding protein 1A [K05366; EC 2.4.99.28, 3.4.16.4]
- mrdA (CLAN_1043): penicillin-binding protein 2 [K05515; EC 3.4.16.4]
- cccA (CLAN_0180): periplasmic monoheme cytochrome c553 [K08738]

## Modules complete in this genome
- Valine/isoleucine biosynthesis, pyruvate => valine / 2-oxobutanoate => isoleucine (M00019)
- Serine biosynthesis, glycerate-3P => serine (M00020)
- Cysteine biosynthesis, serine => cysteine (M00021)
- Shikimate pathway, phosphoenolpyruvate + erythrose-4P => chorismate (M00022)
- Tryptophan biosynthesis, chorismate => tryptophan (M00023)
- Histidine biosynthesis, PRPP => histidine (M00026)
- Ornithine biosynthesis, glutamate => ornithine (M00028)
- Adenine ribonucleotide biosynthesis, IMP => ADP,ATP (M00049)
- Guanine ribonucleotide biosynthesis, IMP => GDP,GTP (M00050)
- Pyrimidine ribonucleotide biosynthesis, UMP => UDP/UTP,CDP/CTP (M00052)
- Cytochrome c oxidase, cbb3-type (M00156)
- Deoxyribonucleotide biosynthesis, ADP/GDP/CDP/UDP => dATP/dGTP/dCTP/dUTP (M00053)
- beta-Oxidation, acyl-CoA synthesis (M00086)
- CMP-KDO biosynthesis, ribulose-5P => CMP-KDO (M00063)
- ADP-LDmanHep biosynthesis, sedoheptulose-7P => ADP-LDmanHep (M00064)
- NADH:quinone oxidoreductase, prokaryotes (M00144)
- Citrate cycle, first carbon oxidation, oxaloacetate => 2-oxoglutarate (M00010)
- Glycolysis, core module involving three-carbon compounds (M00002)
- Gluconeogenesis, oxaloacetate => fructose-6P (M00003)
- PRPP biosynthesis, ribose-5P => PRPP (M00005)
- Pentose phosphate pathway, non-oxidative phase, fructose-6P => ribose-5P (M00007)
- Proline biosynthesis, glutamate => proline (M00015)
- Lysine biosynthesis, succinyl-DAP pathway, aspartate => lysine (M00016)
- Threonine biosynthesis, aspartate => homoserine => threonine (M00018)
- Coenzyme A biosynthesis, pantothenate => CoA (M00120)
- Heme biosynthesis, plants and bacteria, glutamate => heme (M00121)
- Biotin biosynthesis, pimeloyl-ACP/CoA => biotin (M00123)
- Cytochrome bc1 complex respiratory unit (M00151)
- Dissimilatory nitrate reduction, nitrate => ammonia (M00530)
- Isoleucine biosynthesis, threonine => 2-oxobutanoate => isoleucine (M00570)
- Pimeloyl-ACP biosynthesis, BioC-BioH pathway, malonyl-ACP => pimeloyl-ACP (M00572)
- F-type ATPase, prokaryotes and chloroplasts (M00157)
- Phosphate acetyltransferase-acetate kinase pathway, acetyl-CoA => acetate (M00579)
- Leucine biosynthesis, 2-oxoisovalerate => 2-oxoisocaproate (M00432)
- Fatty acid biosynthesis, initiation (M00082)
- Fatty acid biosynthesis, elongation (M00083)
- Pyruvate oxidation, pyruvate => acetyl-CoA (M00307)
- Phosphatidylethanolamine (PE) biosynthesis, PA => PS => PE (M00093)
- Arginine biosynthesis, ornithine => arginine (M00844)
- Molybdenum cofactor biosynthesis, GTP => molybdenum cofactor (M00880)
- Menaquinone biosynthesis, modified futalosine pathway (M00931)
- UDP-GlcNAc biosynthesis, prokaryotes, Fru-6P => UDP-GlcNAc (M00909)
- UDP-MurNAc biosynthesis, Fru-6P => UDP-MurNAc (M00995)
- GDP-DDmanHep biosynthesis, sedoheptulose-7P => GDP-DDmanHep (M01028)
- PreQ1 biosynthesis, GTP => 7-Aminomethyl-7-deazaguanine (M00988)
- UDP-BacNAc4NAc biosynthesis, UDP-GlcNAc => UDP-BacNAc4NAc (M01010)
- CMP-Leg5Ac7Ac biosynthesis, UDP-BacNAc4NAc => CMP-Leg5Ac7Ac (M01011)
- UDP-Galf biosynthesis, UDP-Glc => UDP-Galf (M01004)

## Related pathways
- Glycolysis / Gluconeogenesis; Citrate cycle (TCA cycle); Pentose phosphate pathway; Pentose and glucuronate interconversions; Fructose and mannose metabolism; Galactose metabolism; Fatty acid biosynthesis; Secondary bile acid biosynthesis; Ubiquinone and other terpenoid-quinone biosynthesis; Oxidative phosphorylation; Arginine biosynthesis; Purine metabolism; Pyrimidine metabolism; Alanine, aspartate and glutamate metabolism; Glycine, serine and threonine metabolism; Monobactam biosynthesis; Cysteine and methionine metabolism; Valine, leucine and isoleucine degradation; Valine, leucine and isoleucine biosynthesis; Lysine biosynthesis; Arginine and proline metabolism; Carbapenem biosynthesis; Histidine metabolism; Tyrosine metabolism; Phenylalanine metabolism; Tryptophan metabolism; Phenylalanine, tyrosine and tryptophan biosynthesis; Novobiocin biosynthesis; beta-Alanine metabolism; Taurine and hypotaurine metabolism; Selenocompound metabolism; Cyanoamino acid metabolism; D-Amino acid metabolism; Glutathione metabolism; Starch and sucrose metabolism; Amino sugar and nucleotide sugar metabolism; Streptomycin biosynthesis; Lipopolysaccharide biosynthesis; O-Antigen nucleotide sugar biosynthesis; Exopolysaccharide biosynthesis; Peptidoglycan biosynthesis; Teichoic acid biosynthesis; Glycerolipid metabolism; Glycerophospholipid metabolism; Ether lipid metabolism; alpha-Linolenic acid metabolism; Pyruvate metabolism; Aminobenzoate degradation; Glyoxylate and dicarboxylate metabolism; Propanoate metabolism; Butanoate metabolism; C5-Branched dibasic acid metabolism; One carbon pool by folate; Methane metabolism; Carbon fixation by Calvin cycle; Other carbon fixation pathways; Thiamine metabolism; Riboflavin metabolism; Vitamin B6 metabolism; Nicotinate and nicotinamide metabolism; Pantothenate and CoA biosynthesis; Biotin metabolism; Folate biosynthesis; Porphyrin metabolism; Terpenoid backbone biosynthesis; Nitrogen metabolism; Sulfur metabolism; Biosynthesis of various plant secondary metabolites
